Glyoxylate Metabolism in an organism or community that the file does not name
Subsystem of AA2 (Toepfer-Lab/C7-maize-syncom), a genome-scale metabolic model of an organism or community that the file does not name. It holds 5 reactions and 5 genes.
The model file names no subsystems; reactions are grouped by the subsystem or pathway that their identifiers have in BiGG, VMH, KEGG or MetaCyc, so a group may be only a fragment of its pathway.

reaction | equation | compartment | EC | gene rule | PMID
4HGLSD | L 4 Hydroxyglutamate semialdehyde + H2O + NAD+ <-> L erythro 4 Hydroxyglutamate + 2 H+ + NADH | cytosol | 1.2.1.88 | - | -
Dehydroglycine Hydratase | Dehydroglycine + H2O + H+ -> Glyoxylate + Ammonium | cytosol | - | none (spontaneous) | -
Glyoxalate carboligase | 2 Glyoxylate + H+ -> 2-Hydroxy-3-oxopropanoate + CO2 | cytosol | 4.1.1.47 | WP_079211520.1 | -
Glycolate dehydrogenase (NAD) | Glyoxylate + H+ + NADH -> Glycolate + NAD+ | cytosol | 1.1.1.26, 1.1.1.29, 1.1.1.79 | WP_079212210.1 or WP_079213523.1 or WP_079213730.1 | -
Glycolate dehydrogenase (NADP) | Glyoxylate + H+ + NADPH -> Glycolate + NADP+ | cytosol | 1.1.1.79 | WP_079212210.1 or WP_079212540.1 or WP_079213523.1 | -

Genes: WP_079211520.1, WP_079212210.1, WP_079213523.1, WP_079213730.1, WP_079212540.1